# Taurine and hypotaurine metabolism - Campylobacter lari NCTC 11845
KEGG pathway cln00430
Organism: Campylobacter lari NCTC 11845 (Prokaryotes > Bacteria > Campylobacterota > Campylobacter)
Derived from the reference map by orthology, which does not show that the pathway is active here.
Class: Metabolism > Metabolism of other amino acids

Phosphate acetyltransferase-acetate kinase pathway, acetyl-CoA => acetate (module M00579, complete in this genome)
1. Acetyl-CoA <=> Acetyl phosphate. Acetyl-CoA + Orthophosphate <=> CoA + Acetyl phosphate (R00230, EC 2.3.1.8). Catalysed by phosphate acetyltransferase: pta (UPTC3659_0735).
2. Acetyl phosphate <=> Acetate. ATP + Acetate <=> ADP + Acetyl phosphate (R00315, EC 2.7.2.1). Catalysed by acetate kinase: ackA (UPTC3659_0736).

Compounds on the reference map, across all species
Pyruvate; Acetyl-CoA; L-Glutamate; 2-Oxoglutarate; Acetate; L-Alanine; Acetaldehyde; Sulfite; L-Cysteine; Acetyl phosphate; Taurine; L-Cysteate; Hypotaurine; Sulfoacetaldehyde; 3-Sulfino-L-alanine; Cysteamine; Taurocyamine; N-Phosphotaurocyamine; Taurocholate; 2-Hydroxyethanesulfonate; 5-L-Glutamyl-taurine; Aminoacetaldehyde; Sulfoacetate; Sulfoacetyl-CoA

Modules complete in this genome
* Phosphate acetyltransferase-acetate kinase pathway, acetyl-CoA => acetate (M00579)

Related pathways
* Cysteine and methionine metabolism; Cyanoamino acid metabolism; Glutathione metabolism; Pyruvate metabolism; Sulfur metabolism
